Transport in [Firmicutes] bacterium CAG:536 (metagenomic species pangenome msp_0938)
Subsystem of Gut microbiome atlas model msp_0938, a genome-scale metabolic model of [Firmicutes] bacterium CAG:536 (metagenomic species pangenome msp_0938). It holds 156 reactions.
The model file names no subsystems; reactions are grouped by the subsystem or pathway that their identifiers have in BiGG, VMH, KEGG or MetaCyc, so a group may be only a fragment of its pathway.

1. t_Cl
   Cl- [boundary] ⇌ Cl- [cytosol]

2. t_Sulfate
   Sulfate [boundary] ⇌ Sulfate [cytosol]

3. t_Cu2+
   Cu2+ [boundary] ⇌ Cu2+ [cytosol]

4. t_Mg
   Mg [boundary] ⇌ Mg [cytosol]

5. t_Ca2+
   Ca2+ [boundary] ⇌ Ca2+ [cytosol]

6. t_NH3
   NH3 [boundary] ⇌ NH3 [cytosol]

7. t_H2O
   H2O [boundary] ⇌ H2O [cytosol]

8. t_Biomass
   Biomass [boundary] ⇌ Biomass [cytosol]

9. t_Butyrate
   Butyrate [boundary] ⇌ Butyrate [cytosol]

10. t_D-Lactate
   D-Lactate [boundary] ⇌ D-Lactate [cytosol]

11. t_Ethanol
   Ethanol [boundary] ⇌ Ethanol [cytosol]

12. t_Formate
   Formate [boundary] ⇌ Formate [cytosol]

13. t_H2
   H2 [boundary] ⇌ H2 [cytosol]

14. t_L-Lactate
   L-Lactate [boundary] ⇌ L-Lactate [cytosol]

15. t_Nitrite
   Nitrite [boundary] ⇌ Nitrite [cytosol]

16. t_Phosphate
   Phosphate [boundary] ⇌ Phosphate [cytosol]

17. t_Propionate
   Propionate [boundary] ⇌ Propionate [cytosol]

18. t_O2
   O2 [boundary] ⇌ O2 [cytosol]

19. t_D-Glucose
   D-Glucose [boundary] ⇌ D-Glucose [cytosol]

20. t_CO2
   CO2 [boundary] ⇌ CO2 [cytosol]

21. t_Acetate
   Acetate [boundary] ⇌ Acetate [cytosol]

22. t_Succinate
   Succinate [boundary] ⇌ Succinate [cytosol]

23. t_(S,S)-2,3-Butanediol
   (S,S)-2,3-Butanediol [boundary] ⇌ (S,S)-2,3-Butanediol [cytosol]

24. t_H2S
   H2S [boundary] ⇌ H2S [cytosol]

25. t_Fe2
   Fe2+ [boundary] ⇌ Fe2+ [cytosol]

26. t_fe3
   fe3 [boundary] ⇌ fe3 [cytosol]

27. t_Acetaldehyde
   Acetaldehyde [boundary] ⇌ Acetaldehyde [cytosol]

28. t_Adenosine
   Adenosine [boundary] ⇌ Adenosine [cytosol]

29. t_AMP
   AMP [boundary] ⇌ AMP [cytosol]

30. t_Amylotriose
   Amylotriose [boundary] ⇌ Amylotriose [cytosol]

31. t_BIOT
   BIOT [boundary] ⇌ BIOT [cytosol]

32. t_Choline
   Choline [boundary] ⇌ Choline [cytosol]

33. t_Cytidine
   Cytidine [boundary] ⇌ Cytidine [cytosol]

34. t_Cytosine
   Cytosine [boundary] ⇌ Cytosine [cytosol]

35. t_DAlanine
   D-Alanine [boundary] ⇌ D-Alanine [cytosol]

36. t_Deoxyadenosine
   Deoxyadenosine [boundary] ⇌ Deoxyadenosine [cytosol]

37. t_Deoxycytidine
   Deoxycytidine [boundary] ⇌ Deoxycytidine [cytosol]

38. t_Deoxyguanosine
   Deoxyguanosine [boundary] ⇌ Deoxyguanosine [cytosol]

39. t_Deoxyinosine
   Deoxyinosine [boundary] ⇌ Deoxyinosine [cytosol]

40. t_Deoxyuridine
   Deoxyuridine [boundary] ⇌ Deoxyuridine [cytosol]

41. t_DRibose
   D-Ribose [boundary] ⇌ D-Ribose [cytosol]

42. t_DSerine
   D-Serine [boundary] ⇌ D-Serine [cytosol]

43. t_Glycerol
   Glycerol [boundary] ⇌ Glycerol [cytosol]

44. t_GSH
   GSH [boundary] ⇌ GSH [cytosol]

45. t_Guanine
   Guanine [boundary] ⇌ Guanine [cytosol]

46. t_H2S2O3
   H2S2O3 [boundary] ⇌ H2S2O3 [cytosol]

47. t_Heme
   Heme [boundary] ⇌ Heme [cytosol]

48. t_Homocysteine
   Homocysteine [boundary] ⇌ Homocysteine [cytosol]

49. t_HYXN
   HYXN [boundary] ⇌ HYXN [cytosol]

50. t_Inosine
   Inosine [boundary] ⇌ Inosine [cytosol]

51. t_LACT
   LACT [boundary] ⇌ LACT [cytosol]

52. t_LAlanine
   L-Alanine [boundary] ⇌ L-Alanine [cytosol]

53. t_LArginine
   L-Arginine [boundary] ⇌ L-Arginine [cytosol]

54. t_LAsparagine
   L-Asparagine [boundary] ⇌ L-Asparagine [cytosol]

55. t_LAspartate
   L-Aspartate [boundary] ⇌ L-Aspartate [cytosol]

56. t_LCysteine
   L-Cysteine [boundary] ⇌ L-Cysteine [cytosol]

57. t_LGlutamate
   L-Glutamate [boundary] ⇌ L-Glutamate [cytosol]

58. t_LGlutamine
   L-Glutamine [boundary] ⇌ L-Glutamine [cytosol]

59. t_LHistidine
   L-Histidine [boundary] ⇌ L-Histidine [cytosol]

60. t_LInositol
   L-Inositol [boundary] ⇌ L-Inositol [cytosol]

61. t_LIsoleucine
   L-Isoleucine [boundary] ⇌ L-Isoleucine [cytosol]

62. t_LLeucine
   L-Leucine [boundary] ⇌ L-Leucine [cytosol]

63. t_LLysine
   L-Lysine [boundary] ⇌ L-Lysine [cytosol]

64. t_LMethionine
   L-Methionine [boundary] ⇌ L-Methionine [cytosol]

65. t_LPhenylalanine
   L-Phenylalanine [boundary] ⇌ L-Phenylalanine [cytosol]

66. t_LThreonine
   L-Threonine [boundary] ⇌ L-Threonine [cytosol]

67. t_LTryptophan
   L-Tryptophan [boundary] ⇌ L-Tryptophan [cytosol]

68. t_LTyrosine
   L-Tyrosine [boundary] ⇌ L-Tyrosine [cytosol]

69. t_LValine
   L-Valine [boundary] ⇌ L-Valine [cytosol]

70. t_Maltose
   Maltose [boundary] ⇌ Maltose [cytosol]

71. t_Niacin
   Niacin [boundary] ⇌ Niacin [cytosol]

72. t_Ornithine
   Ornithine [boundary] ⇌ Ornithine [cytosol]

73. t_PPi
   PPi [boundary] ⇌ PPi [cytosol]

74. t_Pyridoxol
   Pyridoxol [boundary] ⇌ Pyridoxol [cytosol]

75. t_XAN
   XAN [boundary] ⇌ XAN [cytosol]

76. t_(R)3Hydroxybutanoate
   (R)-3-Hydroxybutanoate [boundary] ⇌ (R)-3-Hydroxybutanoate [cytosol]

77. t_1,3Propanediol
   1,3-Propanediol [boundary] ⇌ 1,3-Propanediol [cytosol]

78. t_5Deoxyadenosine
   5'-Deoxyadenosine [boundary] ⇌ 5'-Deoxyadenosine [cytosol]

79. t_Acetoacetate
   Acetoacetate [boundary] ⇌ Acetoacetate [cytosol]

80. t_Citrate
   Citrate [boundary] ⇌ Citrate [cytosol]

81. t_CysGly
   Cys-Gly [boundary] ⇌ Cys-Gly [cytosol]

82. t_Dulcose
   Dulcose [boundary] ⇌ Dulcose [cytosol]

83. t_Glycine
   Glycine [boundary] ⇌ Glycine [cytosol]

84. t_Glycolaldehyde
   Glycolaldehyde [boundary] ⇌ Glycolaldehyde [cytosol]

85. t_LProline
   L-Proline [boundary] ⇌ L-Proline [cytosol]

86. t_Maltohexaose
   Maltohexaose [boundary] ⇌ Maltohexaose [cytosol]

87. t_Methanol
   Methanol [boundary] ⇌ Methanol [cytosol]

88. t_NAcetylDglucosamine
   N-Acetyl-D-glucosamine [boundary] ⇌ N-Acetyl-D-glucosamine [cytosol]

89. t_PM
   PM [boundary] ⇌ PM [cytosol]

90. t_Putrescine
   Putrescine [boundary] ⇌ Putrescine [cytosol]

91. t_Pyridoxal
   Pyridoxal [boundary] ⇌ Pyridoxal [cytosol]

92. t_Riboflavin
   Riboflavin [boundary] ⇌ Riboflavin [cytosol]

93. t_Salicin
   Salicin [boundary] ⇌ Salicin [cytosol]

94. t_Sorbitol
   Sorbitol [boundary] ⇌ Sorbitol [cytosol]

95. t_Spermidine
   Spermidine [boundary] ⇌ Spermidine [cytosol]

96. t_Sucrose
   Sucrose [boundary] ⇌ Sucrose [cytosol]

97. t_Taurine
   Taurine [boundary] ⇌ Taurine [cytosol]

98. t_Thiamin
   Thiamin [boundary] ⇌ Thiamin [cytosol]

99. t_TRHL
   TRHL [boundary] ⇌ TRHL [cytosol]

100. t_Uracil
   Uracil [boundary] ⇌ Uracil [cytosol]

101. t_Uridine
   Uridine [boundary] ⇌ Uridine [cytosol]

102. t_Ursin
   Ursin [boundary] ⇌ Ursin [cytosol]

103. t_Mn2+
   Mn2+ [boundary] ⇌ Mn2+ [cytosol]

104. t_Formaldehyde
   Formaldehyde [boundary] ⇌ Formaldehyde [cytosol]

105. t_Fumarate
   Fumarate [boundary] ⇌ Fumarate [cytosol]

106. t_Oxidized glutathione
   Oxidized glutathione [boundary] ⇌ Oxidized glutathione [cytosol]

107. t_Adenine
   Adenine [boundary] ⇌ Adenine [cytosol]

108. t_Nicotinamide
   Nicotinamide [boundary] ⇌ Nicotinamide [cytosol]

109. t_4-Hydroxybenzoate
   4-Hydroxybenzoate [boundary] ⇌ 4-Hydroxybenzoate [cytosol]

110. t_Co2+
   Co2+ [boundary] ⇌ Co2+ [cytosol]

111. t_D-Glutamate
   D-Glutamate [boundary] ⇌ D-Glutamate [cytosol]

112. t_Nitrate
   Nitrate [boundary] ⇌ Nitrate [cytosol]

113. t_Chorismate
   Chorismate [boundary] ⇌ Chorismate [cytosol]

114. t_Folate
   Folate [boundary] ⇌ Folate [cytosol]

115. t_Siroheme
   Siroheme [boundary] ⇌ Siroheme [cytosol]

116. t_Menaquinone 7
   Menaquinone 7 [boundary] ⇌ Menaquinone 7 [cytosol]

117. NADH dehydrogenase (menaquinone-7 & 4 protons), EC 1.6.5.3
   NADH [cytosol] + 5 H+ [cytosol] + Menaquinone 7 [cytosol] → NAD [cytosol] + mql7 [cytosol] + 4 H+ [extracellularC]

118. NADH dehydrogenase (Menaquinone 7 & 2 protons)
   NADH [cytosol] + 3 H+ [cytosol] + Menaquinone 7 [cytosol] → NAD [cytosol] + mql7 [cytosol] + 2 H+ [extracellularC]

119. t_2-Demethylmenaquinone 8
   2-Demethylmenaquinone 8 [boundary] ⇌ 2-Demethylmenaquinone 8 [cytosol]

120. NADH dehydrogenase (demethylmenaquinone-8 & 3 protons) (periplasm), EC 1.6.5.3
   NADH [cytosol] + 2-Demethylmenaquinone 8 [cytosol] + H+ [extracellularC] → NAD [cytosol] + 2-Demethylmenaquinol 8 [cytosol]

121. NADH dehydrogenase (demethylmenaquinone-8 & 2.8 protons), EC 1.6.5.3
   NADH [cytosol] + 3.8 H+ [cytosol] + 2-Demethylmenaquinone 8 [cytosol] → NAD [cytosol] + 2-Demethylmenaquinol 8 [cytosol] + 2.8 H+ [extracellularC]

122. t_Menaquinone 8
   Menaquinone 8 [boundary] ⇌ Menaquinone 8 [cytosol]

123. NADH dehydrogenase (menaquinone-8 & 3 protons) (periplasm), EC 1.6.5.3
   NADH [cytosol] + 4 H+ [cytosol] + Menaquinone 8 [cytosol] → NAD [cytosol] + Menaquinol 8 [cytosol] + 3 H+ [extracellularC]

124. NADH dehydrogenase (menaquinone-8 & 2 protons), EC 1.6.5.3
   NADH [cytosol] + 3 H+ [cytosol] + Menaquinone 8 [cytosol] → NAD [cytosol] + Menaquinol 8 [cytosol] + 2 H+ [extracellularC]

125. t_Ubiquinone-8
   Ubiquinone-8 [boundary] ⇌ Ubiquinone-8 [cytosol]

126. t_2-Oxobutyrate
   2-Oxobutyrate [boundary] ⇌ 2-Oxobutyrate [cytosol]

127. t_3MOP
   3MOP [boundary] ⇌ 3MOP [cytosol]

128. t_Glycerol-3-phosphate
   Glycerol-3-phosphate [boundary] ⇌ Glycerol-3-phosphate [cytosol]

129. t_H+
   H+ [boundary] ⇌ H+ [cytosol]

130. t_indol
   indol [boundary] ⇌ indol [cytosol]

131. t_Nicotinamide ribonucleotide
   Nicotinamide ribonucleotide [boundary] ⇌ Nicotinamide ribonucleotide [cytosol]

132. t_PAN
   PAN [boundary] ⇌ PAN [cytosol]

133. t_Pyridoxal phosphate
   Pyridoxal phosphate [boundary] ⇌ Pyridoxal phosphate [cytosol]

134. t_Zn2+
   Zn2+ [boundary] ⇌ Zn2+ [cytosol]

135. t_1,2-Diacyl-sn-glycerol dioctadecanoyl
   1,2-Diacyl-sn-glycerol dioctadecanoyl [boundary] ⇌ 1,2-Diacyl-sn-glycerol dioctadecanoyl [cytosol]

136. t_meso-2,6-Diaminopimelate
   meso-2,6-Diaminopimelate [boundary] ⇌ meso-2,6-Diaminopimelate [cytosol]

137. t_L-Serine
   L-Serine [boundary] ⇌ L-Serine [cytosol]

138. t_D-Fructose
   D-Fructose [boundary] ⇌ D-Fructose [cytosol]

139. t_D-Mannose
   D-Mannose [boundary] ⇌ D-Mannose [cytosol]

140. t_D-Mannitol
   D-Mannitol [boundary] ⇌ D-Mannitol [cytosol]

141. t_beta D-Galactose
   beta D-Galactose [boundary] ⇌ beta D-Galactose [cytosol]

142. t_Starch
   Starch [boundary] ⇌ Starch [cytosol]

143. t_octanoate
   octanoate [boundary] ⇌ octanoate [cytosol]

144. t_Melibiose
   Melibiose [boundary] ⇌ Melibiose [cytosol]

145. t_Amylose
   Amylose [boundary] ⇌ Amylose [cytosol]

146. t_Raffinose_Melitose
   Melitose [boundary] ⇌ Melitose [cytosol]

147. t_Isovaleric_acid
   Isovaleric acid [boundary] ⇌ Isovaleric acid [cytosol]

148. t_H2O2
   H2O2 [boundary] ⇌ H2O2 [cytosol]

149. t_Nitric_oxide
   NO [boundary] ⇌ NO [cytosol]

150. NADH dehydrogenase (ubiquinone-8 & 3 protons) (periplasm), EC 1.6.5.3
   NADH [cytosol] + 4 H+ [cytosol] + Ubiquinone-8 [cytosol] → NAD [cytosol] + Ubiquinol-8 [cytosol] + 3 H+ [extracellularC]

151. NADH:ubiquinone oxidoreductase, EC 1.6.5.3, 1.6.99.3
   QH2 [cytosol] → Q [cytosol] + 2 H+ [extracellularC]

152. NADH dehydrogenase (ubiquinone-8 & 4 protons), EC 1.6.5.3
   NADH [cytosol] + 5 H+ [cytosol] + Ubiquinone-8 [cytosol] → NAD [cytosol] + Ubiquinol-8 [cytosol] + 4 H+ [extracellularC]

153. NADH dehydrogenase (methylmenaquinone-7 & 4 protons), EC 1.6.5.3
   NADH [cytosol] + 5 H+ [cytosol] + methylmenaquinone 7 [cytosol] → NAD [cytosol] + methymenaquinol 7 [cytosol] + 4 H+ [extracellularC]

154. NADH dehydrogenase (ubiquinone-8 & 3.5 protons), EC 1.6.5.3
   NADH [cytosol] + 4.5 H+ [cytosol] + Ubiquinone-8 [cytosol] → NAD [cytosol] + Ubiquinol-8 [cytosol] + 3.5 H+ [extracellularC]

155. t_Sulfite
   Sulfite [boundary] ⇌ Sulfite [cytosol]

156. t_Nitrogen
   N2 [boundary] ⇌ N2 [cytosol]